A KEGG organism pathway
Organism: Streptomyces sp. SirexAA-E (Prokaryotes > Bacteria > Actinomycetota > Streptomyces)
Projected from a reference pathway through KEGG orthologs, so not all of it need apply to this organism.
Only part of this genome's gene assignments is listed here.

## Reaction sequence 1
1) Pyruvate => (S)-2-Acetolactate. (S)-2-Acetolactate + CO2 <=> 2 Pyruvate (R00226, EC 2.2.1.6). Catalysed by acetolactate synthase I/II/III large subunit: SACTE_2237, SACTE_4712, SACTE_6069; acetolactate synthase I/III small subunit: SACTE_4713.
2) (S)-2-Acetolactate <=> 3-Hydroxy-3-methyl-2-oxobutanoic acid (R05071, EC 1.1.1.86). Catalysed by ketol-acid reductoisomerase: SACTE_4714.
3) 3-Hydroxy-3-methyl-2-oxobutanoic acid <=> (R)-2,3-Dihydroxy-3-methylbutanoate. (R)-2,3-Dihydroxy-3-methylbutanoate + NADP+ <=> 3-Hydroxy-3-methyl-2-oxobutanoic acid + NADPH + H+ (R04440, EC 1.1.1.86). Catalysed by ketol-acid reductoisomerase: SACTE_4714.
  Alternative to steps 2-3: (S)-2-Acetolactate => (R)-2,3-Dihydroxy-3-methylbutanoate. (R)-2,3-Dihydroxy-3-methylbutanoate + NADP+ <=> (S)-2-Acetolactate + NADPH + H+ (R04439, EC 1.1.1.86). Catalysed by ketol-acid reductoisomerase: SACTE_4714.
4) (R)-2,3-Dihydroxy-3-methylbutanoate => 3-Methyl-2-oxobutanoic acid. (R)-2,3-Dihydroxy-3-methylbutanoate <=> 3-Methyl-2-oxobutanoic acid + H2O (R04441, EC 4.2.1.9). Catalysed by dihydroxy-acid dehydratase: SACTE_2801.
5) 3-Methyl-2-oxobutanoic acid => L-Valine. L-Valine + 2-Oxoglutarate <=> 3-Methyl-2-oxobutanoic acid + L-Glutamate (R01214, EC 2.6.1.42). Catalysed by branched-chain amino acid aminotransferase: SACTE_0950, SACTE_4728.
6) New starting compound: 2-Oxobutanoate => (S)-2-Aceto-2-hydroxybutanoate. Pyruvate + 2-Oxobutanoate <=> (S)-2-Aceto-2-hydroxybutanoate + CO2 (R08648, EC 2.2.1.6). Catalysed by acetolactate synthase I/II/III large subunit: SACTE_2237, SACTE_4712, SACTE_6069; acetolactate synthase I/III small subunit: SACTE_4713.
7) (S)-2-Aceto-2-hydroxybutanoate <=> (R)-3-Hydroxy-3-methyl-2-oxopentanoate (R05069, EC 1.1.1.86). Catalysed by ketol-acid reductoisomerase: SACTE_4714.
8) (R)-3-Hydroxy-3-methyl-2-oxopentanoate <=> (R)-2,3-Dihydroxy-3-methylpentanoate. (R)-2,3-Dihydroxy-3-methylpentanoate + NADP+ <=> (R)-3-Hydroxy-3-methyl-2-oxopentanoate + NADPH + H+ (R05068, EC 1.1.1.86). Catalysed by ketol-acid reductoisomerase: SACTE_4714.
9) (R)-2,3-Dihydroxy-3-methylpentanoate => (S)-3-Methyl-2-oxopentanoic acid. (R)-2,3-Dihydroxy-3-methylpentanoate <=> (S)-3-Methyl-2-oxopentanoic acid + H2O (R05070, EC 4.2.1.9). Catalysed by dihydroxy-acid dehydratase: SACTE_2801.
10) (S)-3-Methyl-2-oxopentanoic acid => L-Isoleucine. L-Isoleucine + 2-Oxoglutarate <=> (S)-3-Methyl-2-oxopentanoic acid + L-Glutamate (R02199, EC 2.6.1.42). Catalysed by branched-chain amino acid aminotransferase: SACTE_0950, SACTE_4728.

## Reaction sequence 2
1) 3-Methyl-2-oxobutanoic acid + Acetyl-CoA => alpha-Isopropylmalate. alpha-Isopropylmalate + CoA <=> Acetyl-CoA + 3-Methyl-2-oxobutanoic acid + H2O (R01213, EC 2.3.3.13). Catalysed by 2-isopropylmalate synthase: SACTE_1948, SACTE_2140, SACTE_4729.
2) alpha-Isopropylmalate <=> (2R,3S)-3-Isopropylmalate. alpha-Isopropylmalate <=> 2-Isopropylmaleate + H2O (R03968, EC 4.2.1.33). Catalysed by 3-isopropylmalate/(R)-2-methylmalate dehydratase large subunit: SACTE_4772; 3-isopropylmalate/(R)-2-methylmalate dehydratase small subunit: SACTE_4773. Then: (2R,3S)-3-Isopropylmalate <=> 2-Isopropylmaleate + H2O (R04001, EC 4.2.1.33). Catalysed by 3-isopropylmalate/(R)-2-methylmalate dehydratase large subunit: SACTE_4772; 3-isopropylmalate/(R)-2-methylmalate dehydratase small subunit: SACTE_4773.
3) (2R,3S)-3-Isopropylmalate => 4-Methyl-2-oxopentanoate. (2R,3S)-3-Isopropylmalate + NAD+ <=> (2S)-2-Isopropyl-3-oxosuccinate + NADH + H+ (R04426, EC 1.1.1.85). Catalysed by 3-isopropylmalate dehydrogenase: SACTE_4727. Then: 4-Methyl-2-oxopentanoate + CO2 <=> (2S)-2-Isopropyl-3-oxosuccinate (R01652). Non-enzymatic.

## Reaction sequence 3 (genes listed for only part of it)
1) Pyruvate => (R)-2-Methylmalate. Reaction R07399.
2) (R)-2-Methylmalate => 2-Methylmaleate. (R)-2-Methylmalate <=> 2-Methylmaleate + H2O (R03896, EC 4.2.1.35). Catalysed by 3-isopropylmalate/(R)-2-methylmalate dehydratase large subunit: SACTE_4772; 3-isopropylmalate/(R)-2-methylmalate dehydratase small subunit: SACTE_4773.
3) 2-Methylmaleate => D-erythro-3-Methylmalate. 2-Methylmaleate + H2O <=> D-erythro-3-Methylmalate (R03898, EC 4.2.1.35). Catalysed by 3-isopropylmalate/(R)-2-methylmalate dehydratase large subunit: SACTE_4772; 3-isopropylmalate/(R)-2-methylmalate dehydratase small subunit: SACTE_4773.
4) D-erythro-3-Methylmalate => 2-Oxobutanoate. 2-Oxobutanoate + CO2 + NADH + H+ <=> D-erythro-3-Methylmalate + NAD+ (R00994, EC 1.1.1.85). Catalysed by 3-isopropylmalate dehydrogenase: SACTE_4727.

## Further reactions
  L-Threonine => 2-Oxobutanoate. L-Threonine <=> 2-Oxobutanoate + Ammonia (R00996, EC 4.3.1.19). Catalysed by threonine dehydratase: SACTE_4207.
  3-Methyl-2-oxobutanoic acid <=> L-Valine. L-Valine + Pyruvate <=> 3-Methyl-2-oxobutanoic acid + L-Alanine (R01215, EC 2.6.1.66). Catalysed by alanine-synthesizing transaminase: SACTE_1402, SACTE_4226.
  L-Leucine <=> 4-Methyl-2-oxopentanoate. L-Leucine + 2-Oxoglutarate <=> 4-Methyl-2-oxopentanoate + L-Glutamate (R01090, EC 2.6.1.42). Catalysed by branched-chain amino acid aminotransferase: SACTE_0950, SACTE_4728.

Name of this pathway: Valine, leucine and isoleucine biosynthesis - Streptomyces sp. SirexAA-E
KEGG pathway ssx00290
Class: Metabolism > Amino acid metabolism

## Modules complete in this genome
  Valine/isoleucine biosynthesis, pyruvate => valine / 2-oxobutanoate => isoleucine (M00019)
  Isoleucine biosynthesis, threonine => 2-oxobutanoate => isoleucine (M00570)
  Leucine biosynthesis, 2-oxoisovalerate => 2-oxoisocaproate (M00432)
